Cardiolipin Biosynthesis CL(15:0/15:1(11Z)/16:0/26:0) (SMP0010668, PW011526)

Organism: Saccharomyces cerevisiae
Category: Metabolite Pathway / Metabolic

Steps
1. Hydrogen Ion + Glycerone phosphate + NADPH => NADP + Glycerol 3-phosphate
2. (2E)-Hexadecenoyl-CoA + Glycerol 3-phosphate => Coenzyme A + 1-palmitoylglycerol 3-phosphate; catalyst: Glycerol-3-phosphate O-acyltransferase (GPT2, SCT1)
3. Palmityl-CoA + 1-palmitoylglycerol 3-phosphate => Coenzyme A + PA(15:0/15:1(11Z)); catalyst: oleoyl-CoA: lysophosphatidate acyltransferase (LOA1, ALE1, TGL4, SLC1, TGL5)
4. Transport: PA(15:0/15:1(11Z)) [Mitochondrial Outer Membrane] => PA(15:0/15:1(11Z)) [Inner Membrane]; transporter: Ups1/Mdm35p heterodimer (UPS1, MDM35)
5. Transport: PA(15:0/15:1(11Z)) [Endoplasmic Reticulum] => PA(15:0/15:1(11Z)) [Mitochondrial Outer Membrane]; transporter: ERMES COMPLEX (MMM1, MDM12, MDM10, MDM34)
6. PA(15:0/15:1(11Z)) + Cytidine triphosphate + Hydrogen Ion => CDP-DG(15:0/15:1(11Z)) + Pyrophosphate; catalyst: Phosphatidate cytidylyltransferase (CDS1, TAM41); EC 2.7.7.41
7. CDP-DG(15:0/15:1(11Z)) + Glycerol 3-phosphate => Cytidine monophosphate + Hydrogen Ion + PGP(15:0/15:1(11Z)); catalyst: CDP-diacylglycerol--glycerol-3-phosphate 3-phosphatidyltransferase (PGS1); EC 2.7.8.5
8. Water + PGP(15:0/15:1(11Z)) => PG(15:0/15:1(11Z)) + Phosphate; catalyst: Phosphatidylglycerophosphatase GEP4, mitochondrial (GEP4); EC 3.1.3.27
9. PG(15:0/15:1(11Z)) + CDP-DG(16:0/26:0) => Cytidine monophosphate + Hydrogen Ion + CL(15:0/15:1(11Z)/16:0/26:0); catalyst: Cardiolipin synthase (CMP-forming) (CRD1); EC 2.7.8.41
10. CL(15:0/15:1(11Z)/16:0/26:0) => CL(15:0/15:1(11Z)/16:0/26:0) (the change is not specified)
11. CL(15:0/15:1(11Z)/16:0/26:0) => 1-MLCL(0:0/16:0/16:0/16:0); catalyst: lipase Cldp1 (CENPK1137D_3078)
12. 1-MLCL(0:0/16:0/16:0/16:0) => 2-MLCL(16:0/16:0/16:0/0:0)
13. 2-MLCL(16:0/16:0/16:0/0:0) => 2-MLCL(16:0/16:0/16:0/0:0) (the change is not specified)
14. 2-MLCL(16:0/16:0/16:0/0:0) => CL(15:0/15:1(11Z)/16:0/26:0); catalyst: transacylase Taz1p (CENPK1137D_1833)

Proteins
Glycerol-3-phosphate O-acyltransferase 2 (GPT2, P36148); Glycerol-3-phosphate O-acyltransferase 1 (SCT1, P32784); acyl-CoA:lyso-phospholipid acyltransferase (ALE1, Q08548); Probable 1-acyl-sn-glycerol-3-phosphate acyltransferase (SLC1, P33333); Lipase 4 (TGL4, P36165); Lysophosphatidic acid:oleoyl-CoA acyltransferase 1 (LOA1, Q06508); Lipase 5 (TGL5, Q12043); CDP-diacylglycerol--glycerol-3-phosphate 3-phosphatidyltransferase (PGS1, P25578); Phosphatidate cytidylyltransferase, mitochondrial (TAM41, P53230); Phosphatidylglycerophosphatase GEP4, mitochondrial (GEP4, P38812); Protein UPS1, mitochondrial (UPS1, Q05776); Mitochondrial distribution and morphology protein 34 (MDM34, P53083); Phosphatidate cytidylyltransferase (CDS1, P38221); Mitochondrial distribution and morphology protein 35 (MDM35, O60200); Maintenance of mitochondrial morphology protein 1 (MMM1, P41800); Mitochondrial distribution and morphology protein 10 (MDM10, P18409); Mitochondrial distribution and morphology protein 12 (MDM12, Q92328); Cardiolipin synthase (CMP-forming) (CRD1, Q07560); lipase Cldp1 (CENPK1137D_3078, N1P9W4); transacylase Taz1p (CENPK1137D_1833, N1NWI7)

Metabolites
(2E)-Hexadecenoyl-CoA; 1-MLCL(0:0/16:0/16:0/16:0); 1-palmitoylglycerol 3-phosphate; 2-MLCL(16:0/16:0/16:0/0:0); CDP-DG(15:0/15:1(11Z)); CDP-DG(16:0/26:0); CL(15:0/15:1(11Z)/16:0/26:0); Coenzyme A; Cytidine monophosphate; Cytidine triphosphate; Glycerol 3-phosphate; Glycerone phosphate; Hydrogen Ion; NADP; NADPH; PA(15:0/15:1(11Z)); PG(15:0/15:1(11Z)); PGP(15:0/15:1(11Z)); Palmityl-CoA; Phosphate; Pyrophosphate; Water

Summary
The biosynthesis of cardiolipin (CL) begins in the endoplasmic reticulum. Glycerone phosphate interacts with an NADPH resulting in the release of NADP and glycerol 3-phosphate. Glycerol 3-phosphate reacts with glycerol-3-phosphate O-acyltransferase resulting in the release of 1-acyl-sn-glycerol 3-phosphate (lysophosphatidic acid or LysoPA). The resulting compound reacts with an acyl-CoA via lysophosphatidate acyltransferase, resulting in the release of a phosphatidic acid (PA or 1,2-diacyl-sn-glycerol 3-phosphate). Phosphatidic acid is transported to the mitochondrial outer membrane. Once in, it gets transported into the mitochondrial inner membrane. The phosphatidic acid reacts with cytidine triphosphate through a phosphatidate cytidyltransferase resulting in the release of a CDP-diacylglycerol (CDP-DG). The resulting compound reacts with a glycerol 3-phosphate through a CDP-diacylglycerol-glycerol-3-phosphate 3-phosphatidyltransferase resulting in the release of cytidine monophosphate and phosphatidylglycerophosphate (PGP). PGP reacts with phosphatidylglycerophosphatase GEP4 resulting in the release of phosphatidylglycerol (PG). PG reacts with a CDP-DG through a cardiolipin synthase resulting in the release of CL and cytidine monophosphate. Cardiolipin remodelling begins with the removal of an acyl chain to form 1-monolysocardiolipin (1-MLCL) via the lipase Cld1p. This is followed by the enzyme Taz1p transferring an acyl chain from a phospholipid (e.g. phosphatidylcholine) to reform cardiolipin.

References
PMID 8196651, PMID 7961476, PMID 15210723, PMID 7476212, PMID 8789261, PMID 9169874, PMID 11544256, PMID 8196765, PMID 24374639, PMID 7608137, PMID 1332308, PMID 8972579, PMID 8203164